857099.9 (emmamglass/PATHGENN): Nitrogen metabolism
Organism: Streptococcus mutans OMZ175
3 reactions and 8 genes.
The model file names no subsystems; reactions are grouped by the subsystem or pathway that their identifiers have in BiGG, VMH, KEGG or MetaCyc, so a group may be only a fragment of its pathway.
The model names genes by KEGG entries, such as smu:SMU_265. These are probably homologs, not this organism's own genes.

1. ATP:carbamate phosphotransferase, EC 2.7.2.2
   Carbamate + ATP <-> Carbamoylphosphate + ADP  (cytosol)
   Genes: smu:SMU_265 or haxi:HAALTHF_04080n or smut:SMUGS5_03820 or pmo:Pmob_1700 or smu:SMU_859 or bvu:BVU_4041

2. ethylnitronate:oxygen 2-oxidoreductase (nitrite-forming), EC 1.13.12.16
   Ethylnitronate + O2 + H+ + FMNH2 <-> H2O + FMN + Acetaldehyde + Nitrite  (cytosol)
   Genes: abut:Ami103574_14870

3. ammonium-hydroxide:NADP+ oxidoreductase, EC 1.7.1.4
   Nitrite + 3 NADH + 4 H+ -> NH4OH + H2O + 3 NAD  (cytosol)
   Genes: ddh:Desde_2608